Pathway: Glycerophospholipid metabolism - Chlamydia trachomatis E/Bour
KEGG pathway ctrb00564
Organism: Chlamydia trachomatis E/Bour (Prokaryotes > Bacteria > Chlamydiota > Chlamydia)
Derived from the reference map by orthology, which does not show that the pathway is active here.
Class: Metabolism > Lipid metabolism

Phosphatidylethanolamine (PE) biosynthesis, PA => PS => PE (module M00093, complete in this genome)
(1) Phosphatidate => CDP-diacylglycerol. CTP + Phosphatidate <=> Diphosphate + CDP-diacylglycerol (R01799, EC 2.7.7.41). Catalysed by phosphatidate cytidylyltransferase: BOUR_00481.
(2) CDP-diacylglycerol => Phosphatidylserine. CDP-diacylglycerol + L-Serine <=> CMP + Phosphatidylserine (R01800, EC 2.7.8.8). Catalysed by CDP-diacylglycerol---serine O-phosphatidyltransferase: BOUR_00887.
(3) Phosphatidylserine => Phosphatidylethanolamine. Phosphatidylserine <=> Phosphatidylethanolamine + CO2 (R02055, EC 4.1.1.65). Catalysed by phosphatidylserine decarboxylase: BOUR_00747.

Further reactions
  sn-Glycerol 3-phosphate <=> Glycerone phosphate. sn-Glycerol 3-phosphate + NAD+ <=> Glycerone phosphate + NADH + H+ (R00842, EC 1.1.1.94). Catalysed by glycerol-3-phosphate dehydrogenase (NAD(P)+): BOUR_00763.
  1-Acyl-sn-glycerol 3-phosphate => Phosphatidate. Phosphatidate + CoA <=> 1-Acyl-sn-glycerol 3-phosphate + Acyl-CoA (R02241, EC 2.3.1.51). Catalysed by 1-acyl-sn-glycerol-3-phosphate acyltransferase: BOUR_00832, BOUR_00483.
  sn-Glycerol 3-phosphate <=> Glycerone phosphate. sn-Glycerol 3-phosphate + NADP+ <=> Glycerone phosphate + NADPH + H+ (R00844, EC 1.1.1.94). Catalysed by glycerol-3-phosphate dehydrogenase (NAD(P)+): BOUR_00763.
  sn-Glycerol 3-phosphate => 1-Acyl-sn-glycerol 3-phosphate. sn-Glycerol 3-phosphate + Acyl-CoA <=> 1-Acyl-sn-glycerol 3-phosphate + CoA (R00851, EC 2.3.1.15). Catalysed by glycerol-3-phosphate O-acyltransferase: BOUR_00865.
  CDP-diacylglycerol => Phosphatidylglycerophosphate. CDP-diacylglycerol + sn-Glycerol 3-phosphate <=> CMP + Phosphatidylglycerophosphate (R01801, EC 2.7.8.5). Catalysed by CDP-diacylglycerol---glycerol-3-phosphate 3-phosphatidyltransferase: BOUR_00853, BOUR_00530.

Modules complete in this genome
  Phosphatidylethanolamine (PE) biosynthesis, PA => PS => PE (M00093)
